F2R14 (sirno/niche_expansion_data): Transport, Outer Membrane
Organism: an organism or community that the file does not name
30 reactions and 7 genes.
The model file names no subsystems; reactions are grouped by the subsystem or pathway that their identifiers have in BiGG, VMH, KEGG or MetaCyc, so a group may be only a fragment of its pathway.

1. 1,4-alpha-D-glucan transport via diffusion (extracellular to periplasm) irreversible (14GLUCANtexi), EC 2.4.1.161
   1,4-alpha-D-glucan [extracellular space] -> 1,4-alpha-D-glucan [periplasm]

2. Ketogluconate transport via diffusion  extracellular to periplasm (2DHGLCNtex)
   2-Dehydro-D-gluconate [extracellular space] <-> 2-Dehydro-D-gluconate [periplasm]

3. 3-methylbutanoic acid transport via diffusion (extracellular to periplasm) (3MBtex)
   3-Methylbutanoic acid [extracellular space] <-> 3-Methylbutanoic acid [periplasm]
   Genes: SEED_fig_6666666_304703_peg_3509

4. 4-hydroxybenzaldehyde transport via diffusion (extracellular to periplasm) (4HBALDtex)
   4-Hydroxybenzaldehyde [extracellular space] <-> 4-Hydroxybenzaldehyde [periplasm]
   Genes: SEED_fig_6666666_304703_peg_3509

5. 4-Hydroxybenzoate transport (extracellular) (4HBZtex)
   4-Hydroxybenzoate [extracellular space] <-> 4-Hydroxybenzoate [periplasm]
   Genes: SEED_fig_6666666_304703_peg_3509

6. Adenosine transport via diffusion (extracellular to periplasm) (ADNtex)
   Adenosine [extracellular space] <-> Adenosine [periplasm]

7. Arsenate transporter (extracellular to periplasm) (ASO4tex)
   Arsenate [extracellular space] <-> Arsenate [periplasm]
   Genes: SEED_fig_6666666_304703_peg_3509

8. Butanol transport via diffusion (extracellular to periplasm) (BTOHtex)
   Butanol [extracellular space] <-> Butanol [periplasm]
   Genes: SEED_fig_6666666_304703_peg_3509

9. Benzoate transport via diffusion (extracellular to periplasm) (BZtex)
   Benzoate [extracellular space] <-> Benzoate [periplasm]
   Genes: SEED_fig_6666666_304703_peg_3509

10. Cromate transport via diffusion (extracellular to periplasm) (CRO4tex)
   Chromate [extracellular space] <-> Chromate [periplasm]
   Genes: SEED_fig_6666666_304703_peg_3509

11. Ferric-dicitrate transport via ton system (extracellular) (FE3DCITtonex)
   Fe(III)dicitrate [extracellular space] + H+ [periplasm] -> H+ [cytosol] + Fe(III)dicitrate [periplasm]
   Genes: SEED_fig_6666666_304703_peg_454 or (SEED_fig_6666666_304703_peg_3727 and SEED_fig_6666666_304703_peg_454) or (SEED_fig_6666666_304703_peg_3727 and SEED_fig_6666666_304703_peg_453 and SEED_fig_6666666_304703_peg_454)

12. Fe-enterobactin transport via ton system (extracellular) (FEENTERtonex)
   Fe-enterobactin [extracellular space] + H+ [periplasm] -> H+ [cytosol] + Fe-enterobactin [periplasm]
   Genes: SEED_fig_6666666_304703_peg_454 or (SEED_fig_6666666_304703_peg_453 and SEED_fig_6666666_304703_peg_454)

13. Guanine transport via diffusion (extracellular to periplasm) (GUAtex)
   Guanine [extracellular space] <-> Guanine [periplasm]
   Genes: SEED_fig_6666666_304703_peg_3509

14. Bicarbonate transport via diffusion (extracellular to periplasm) (HCO3tex)
   Bicarbonate [extracellular space] <-> Bicarbonate [periplasm]

15. 4-hydroxyphenylacetate transport via diffusion (extracellular to periplasm) (HPAtex)
   4-Hydroxyphenylacetate [extracellular space] <-> 4-Hydroxyphenylacetate [periplasm]
   Genes: SEED_fig_6666666_304703_peg_2889

16. L-cysteate transport via ABC system  (extracellular to periplasm) (LCYSTtex)
   L-Cysteate [extracellular space] <-> L-Cysteate [periplasm]
   Genes: SEED_fig_6666666_304703_peg_3509

17. Maltohexaose transport via diffusion (extracellular to periplasm) irreversible (MALTHXtexi)
   Maltohexaose [extracellular space] -> Maltohexaose [periplasm]

18. MaltoseMaltotriose transport via diffusion (extracellular to periplasm) irreversible (MALTtexi)
   Maltose [extracellular space] -> Maltose [periplasm]

19. Nitrogen exchange, diffusion (extra-organism to periplasm) (N2tex)
   Nitrogen [extracellular space] <-> Nitrogen [periplasm]
   Genes: SEED_fig_6666666_304703_peg_3509

20. Oxalate:Formate antiporter (extracellular to periplasm) (OXFOtex)
   Oxalate [extracellular space] <-> Oxalate [periplasm]
   Genes: SEED_fig_6666666_304703_peg_3509

21. Protoheme transport irreversible out via diffusion (periplasm to extracellular) (PHEMEtiex)
   Protoheme [periplasm] -> Protoheme [extracellular space]

22. P Xylt1 (P_Xylt1)
   P-methyltoluene [extracellular space] <-> P-methyltoluene [periplasm]

23. Salmochelin S4 Fe III transport via ton system extracellular (SALCHS4FEtonex)
   H+ [periplasm] + Salmochelin-S4-Fe-III [extracellular space] -> H+ [cytosol] + Salmochelin-S4-Fe-III [periplasm]
   Genes: SEED_fig_6666666_304703_peg_454 or (SEED_fig_6666666_304703_peg_453 and SEED_fig_6666666_304703_peg_454)

24. Toluene  outer membrane porin transport (TOLtex)
   Toluene [extracellular space] <-> Toluene [periplasm]
   Genes: SEED_fig_6666666_304703_peg_3509

25. Uridine transport via diffusion (extracellular to periplasm) (URItex)
   Uridine [extracellular space] <-> Uridine [periplasm]

26. Vanillate transport via diffusion  extracellular to periplasm (VANLTtex)
   Vanillate [extracellular space] <-> Vanillate [periplasm]

27. Novobiocin transport via diffusion (extracellular to periplasm) (NOVBCNtex)
   Novobiocin [extracellular space] <-> Novobiocin [periplasm]
   Genes: none (spontaneous)

28. Novobiocin transport via TolC system (NOVBCNtpp)
   H+ [periplasm] + Novobiocin [periplasm] -> H+ [cytosol] + Novobiocin [extracellular space]
   Genes: SEED_fig_6666666_304703_peg_3279 or SEED_fig_6666666_304703_peg_641

29. Rifampin transport via diffusion (extracellular to periplasm) (RFAMPtex)
   Rifampin [extracellular space] <-> Rifampin [periplasm]
   Genes: none (spontaneous)

30. Rifampin transport via TolC system (RFAMPtpp)
   H+ [periplasm] + Rifampin [periplasm] -> H+ [cytosol] + Rifampin [extracellular space]
   Genes: SEED_fig_6666666_304703_peg_3279 or SEED_fig_6666666_304703_peg_641